AGORA2 Escherichia coli PA23: Tetrahydrobiopterin metabolism
Organism: Escherichia coli PA23
3 reactions and 2 genes.

1. 6, 7-Dihydropteridine Reductase, EC 1.5.1.34
   6,7-dihydrobiopterin + proton + Nicotinamide adenine dinucleotide - reduced => Nicotinamide adenine dinucleotide + 5,6,7,8-tetrahydrobiopterin  (cytosol)
   Genes: BD06_RS22900

2. GTP Cyclohydrolase I, EC 3.5.4.16
   GTP + Water => 7,8-dihydroneopterin 3-triphosphate(4-) + Formate + proton  (cytosol)
   Genes: 1005498.3.2857_1.peg

3. NADPH:6, 7-Dihydropteridine Oxidoreductase Ec:1.5.1.34
   6,7-dihydrobiopterin + proton + Nicotinamide adenine dinucleotide phosphate - reduced => Nicotinamide adenine dinucleotide phosphate + 5,6,7,8-tetrahydrobiopterin  (cytosol)
   Genes: BD06_RS22900